Pyruvate metabolism in Bacillus cereus HuB2 9
Subsystem of AGORA2 Bacillus cereus HuB2 9, a genome-scale metabolic model of Bacillus cereus HuB2 9, version 2.01. It holds 23 reactions and 51 genes.

reaction | equation | compartment | EC | gene rule | PMID
aldehyde dehydrogenase (aminoacetaldehyde, nad[c]) | Aminoacetaldehyde + H2O + NAD+ <-> Glycine + 2 H+ + NADH | cytosol | 1.2.1.3 | IGI_RS20855 or IGI_RS10040 or WP_000716471.1 or IGI_RS22360 or WP_000227308.1 or WP_000028365.1 | -
(R)-Acetoin racemase | (R)-Acetoin <-> (S)-Acetoin | cytosol | - | WP_000589965.1 or IGI_RS08375 | -
2-Oxogluterate synthase | CO2 + NADH + Succinyl-CoA -> 2-Oxoglutarate + CoA + NAD+ | cytosol | 1.2.4.2, 1.8.1.4, 2.3.1.61 | IGI_RS20980 or IGI_RS20985 | -
alcohol dehydrogenase (glycerol) | D-Glyceraldehyde + H+ + NADH <-> Glycerol + NAD+ | cytosol | 1.1.1.1 | WP_001215030.1 or IGI_RS14180 or IGI_RS16075 or WP_001158487.1 or IGI_RS05805 or WP_000643940.1 or WP_000645240.1 | -
alcohol dehydrogenase (butanol) | butanol + NAD+ <-> Butanal + H+ + NADH | cytosol | 1.1.1.- | unknown gene and (WP_001179087.1 or IGI_RS09105) | -
S lactate acetaldehyde lyase formate forming | L-lactate -> Acetaldehyde + Formate | cytosol | - | IGI_RS18225 | -
acetaldehyde dehydrogenase (acetylating) | Acetaldehyde + CoA + NAD+ <-> Acetyl-CoA + H+ + NADH | cytosol | 1.2.1.10 | IGI_RS05805 | -
Acetyl-CoA:carbon-dioxide ligase (ADP-forming) | Acetyl-CoA + Carboxybiotin-carboxyl-carrier protein -> Holocarboxylase (biotin covalent bound to Lys residue of apoC) + Malonyl-CoA | cytosol | 6.4.1.2 | (IGI_RS04680 or IGI_RS11710) and IGI_RS04675 | -
phosphotransacetylase | Acetyl-CoA + phosphate <-> Acetyl phosphate + CoA | cytosol | 2.3.1.8 | IGI_RS00920 or WP_000067215.1 | -
acetate kinase | Acetate + ATP <-> Acetyl phosphate + ADP | cytosol | 2.7.2.1 | IGI_RS04495 or WP_000034585.1 | -
D-Lactate Dehydrogenase | D-lactate + NAD+ <-> H+ + NADH + Pyruvate | cytosol | 1.1.1.28 | - | -
2-aceto-2-hydroxybutanoate synthase | 2-Oxobutanoate + H+ + Pyruvate -> (S)-2-Aceto-2-hydroxybutanoate + CO2 | cytosol | 2.2.1.6 | WP_000392597.1 or WP_000019908.1 or WP_000095849.1 or WP_000103539.1 | -
pyruvate formate lyase | CoA + Pyruvate -> Acetyl-CoA + Formate | cytosol | 2.3.1.54 | IGI_RS24520 or IGI_RS24515 | -
pyruvate oxidase | H2O + Pyruvate + Ubiquinone-8 -> Acetate + CO2 + Ubiquinol-8 | cytosol | 1.2.2.2 | IGI_RS15540 | -
Pyrophosphate:acetate phosphotransferase | Acetate + Diphosphate -> Acetyl phosphate + phosphate | cytosol | - | IGI_RS24940 or WP_000113959.1 | -
pyruvate decarboxylase | H+ + Pyruvate -> Acetaldehyde + CO2 | cytosol | 4.1.1.1 | IGI_RS15115 or IGI_RS15115 | -
pyruvate oxidase | H+ + O2 + phosphate + Pyruvate -> Acetyl phosphate + CO2 + Hydrogen peroxide | cytosol | 1.2.3.3 | WP_000467253.1 | -
L-Lactate dehydrogenase, irreversible | 2 Ferricytochrome c + L-lactate -> 2 Ferrocytochrome C + 2 H+ + Pyruvate | cytosol | - | WP_000715347.1 or IGI_RS17915 or WP_000715319.1 or WP_000828231.1 or IGI_RS02685 or IGI_RS03305 | -
L-Lactate dehydrogenase (ubiquinone) | L-lactate + Ubiquinone-8 -> Pyruvate + Ubiquinol-8 | cytosol | 1.1.2.3 | IGI_RS03305 or WP_000828231.1 or WP_000715319.1 or IGI_RS02685 or IGI_RS17915 or WP_000715347.1 | -
L-Lactate dehydrogenase (menaquinone) | L-lactate + Menaquinone 8 -> Menaquinol 8 + Pyruvate | cytosol | 1.1.2.3 | IGI_RS03305 or WP_000715347.1 or WP_000715319.1 or WP_000828231.1 or IGI_RS02685 or IGI_RS17915 | -
Malic Enzyme (NADP) | L-malate + NADP+ -> CO2 + NADPH + Pyruvate | cytosol | 1.1.1.40 | IGI_RS04665 or IGI_RS24095 | -
Methylglyoxal Synthase | Dihydroxyacetone phosphate -> methylglyoxal + phosphate | cytosol | 4.2.3.3 | IGI_RS19595 or WP_000684758.1 | -
Lactoylglutathione Lyase | Reduced glutathione + methylglyoxal -> (R)-S-lactoylglutathionate(1-) | cytosol | 4.4.1.5 | IGI_RS01775 or IGI_RS22965 or IGI_RS11730 | -